Porphyrin and chlorophyll metabolism in Lactobacillus sp. HMSC075D02
Subsystem of Lactobacillus sp. HMSC075D02 (Tjmoutinho/Lactobacillus), a genome-scale metabolic model of Lactobacillus sp. HMSC075D02. It holds 14 reactions and 3 genes.
The model file names no subsystems; reactions are grouped by the subsystem or pathway that their identifiers have in BiGG, VMH, KEGG or MetaCyc, so a group may be only a fragment of its pathway.

- ATP + L-Glutamate + tRNA-Glu => PPi + AMP + H+ + L-Glutamyl-tRNA-Glu in the cytosol. L-Glutamate:tRNA(Glu) ligase (AMP-forming) (EC 6.1.1.17, 6.1.1.24), encoded by 1739469_._3_._peg_._532.
- O2 + 2 H+ + CoproporphyrinogenIII <=> 2 H2O + 2 CO2 + ProtoporphyrinogenIX in the cytosol. Coproporphyrinogen:oxygen oxidoreductase(decarboxylating) (EC 1.3.3.3), encoded by 1739469_._3_._peg_._786.
- Protoporphyrin + Fe2+ <=> Heme + 2 H+ in the cytosol. protoheme ferro-lyase (protoporphyrin-forming) (EC 4.99.1.1), encoded by 1739469_._3_._peg_._2520.
- Nicotinate ribonucleotide + Dimethylbenzimidazole => H+ + Niacin + alpha-Ribazole 5'-phosphate in the cytosol. Nicotinate-nucleotide:dimethylbenzimidazole phospho-D-ribosyltransferase (EC 2.4.2.21), no gene assigned.
- H2O + alpha-Ribazole 5'-phosphate => Phosphate + alpha-Ribazole in the cytosol. alpha-ribazole 5-phosphate phosphatase (EC 3.1.3.73), no gene assigned.
- alpha-Ribazole + Adenosylcobinamide-GDP => H+ + GMP + Calomide in the cytosol. Adenosylcobalamin 5'-phosphate synthase (EC 2.7.8.26), no gene assigned.
- 6 H2O + 2 Protoporphyrin => 3 O2 + 2 ProtoporphyrinogenIX in the cytosol. Protoporphyrinogen-IX:oxygen oxidoreductase (EC 1.3.3.4), no gene assigned.
- 4 CO2 + CoproporphyrinogenIII => 4 H+ + UroporphyrinogenIII in the cytosol. Uroporphyrinogen-III carboxy-lyase (EC 4.1.1.37), no gene assigned.
- 2 S-Adenosyl-L-methionine + UroporphyrinogenIII => 2 S-Adenosyl-homocysteine + H+ + Precorrin 2 in the cytosol. S-Adenosyl-L-methionine:uroporphyrin-III C-methyltransferase (EC 2.1.1.107), no gene assigned.
- NAD + Precorrin 2 => NADH + 2 H+ + Sirohydrochlorin in the cytosol. S-Adenosyl-L-methionine:uroporphyrin-III C-methyltransferase (EC 1.3.1.76), no gene assigned.
- Sirohydrochlorin + Fe2+ => 2 H+ + Siroheme in the cytosol. S-Adenosyl-L-methionine:uroporphyrin-III C-methyltransferase (EC 4.99.1.4), no gene assigned.
- ATP + H+ + Cobinamide => Triphosphate + Adenosyl cobinamide in the cytosol. ATP:cobinamide Cobeta-adenosyltransferase (EC 2.5.1.17), no gene assigned.
- ATP + Adenosyl cobinamide => ADP + H+ + Adenosyl cobinamide phosphate in the cytosol. Adenosyl cobinamide kinase (EC 2.7.1.156), no gene assigned.
- GTP + Adenosyl cobinamide phosphate => PPi + H+ + Adenosylcobinamide-GDP in the cytosol. Adenosyl cobinamide phosphate guanyltransferase (EC 2.7.7.62), no gene assigned.